One subsystem of GCA_000828055.2 (dienerlab/2026_strain_course), a genome-scale metabolic model of an organism or community that the file does not name: 5 reactions and 2 genes.

1. hypotaurine:NAD+ oxidoreductase, EC 1.14.13.8
   H2O + NAD + Hypotaurine <=> H+ + NADH + Taurine  (cytosol)
   Genes: CP010523_2_2799

2. N,N-dimethylaniline,NADPH:oxygen oxidoreductase(N-oxide-forming), EC 1.14.13.8
   H+ + O2 + NADPH + N,N-Dimethylaniline <=> H2O + NADP + N,N-Dimethylaniline N-oxide  (cytosol)
   Genes: CP010523_2_2799

3. N,N,N-trimethylamine,NADPH:oxygen oxidoreductase (N-oxide-forming), EC 1.14.13.8
   O2 + NADH + (CH3)3N => H2O + NAD + (CH3)3NO  (cytosol)
   Genes: CP010523_2_2799

4. tamoxifen,NADPH:oxygen oxidoreductase (N-oxide-forming), EC 1.14.13.8
   O2 + NADPH + Tamoxifen <=> H2O + NADP + Tamoxifen N-oxide  (cytosol)
   Genes: CP010523_2_2799

5. (R)-4'-Phosphopantothenate:L-cysteine ligase, EC 6.3.2.5
   ATP + L-Cysteine + 4-phosphopantothenate => PPi + 2 H+ + AMP + (R)-4'-Phosphopantothenoyl-L-cysteine  (cytosol)
   Genes: CP010523_2_125

Genes: CP010523_2_2799, CP010523_2_125

Subsystem: taurine biosynthesis II